Mada85 (Talon-Jost/SynCom): glutaminyl-tRNAgln biosynthesis via transamidation
Organism: an organism or community that the file does not name
3 reactions and 4 genes.

- H2O + L-Glutamine → NH3 + L-Glutamate in the cytosol. L-Glutamine amidohydrolase (EC 3.5.1.38, 3.5.1.2), encoded by gnl_DSMZ_unitig_0_quiver_consensus_1519761_1520339 and gnl_DSMZ_unitig_0_quiver_consensus_1910812_1910180 and gnl_DSMZ_unitig_0_quiver_consensus_233039_233695.
- ATP + L-Glutamate + tRNA-Glu → PPi + H+ + AMP + L-Glutamyl-tRNA-Glu in the cytosol. L-Glutamate:tRNA(Glu) ligase (AMP-forming) (EC 6.1.1.17), encoded by gnl_DSMZ_unitig_0_quiver_consensus_957369_958868.
- H2O + D-Glutamine → NH3 + D-Glutamate in the cytosol. D-Glutamine amidohydrolase (EC 3.5.1.38, 3.5.1.2), encoded by gnl_DSMZ_unitig_0_quiver_consensus_1519761_1520339 and gnl_DSMZ_unitig_0_quiver_consensus_1910812_1910180 and gnl_DSMZ_unitig_0_quiver_consensus_233039_233695.

Genes: gnl_DSMZ_unitig_0_quiver_consensus_1519761_1520339, gnl_DSMZ_unitig_0_quiver_consensus_1910812_1910180, gnl_DSMZ_unitig_0_quiver_consensus_233039_233695, gnl_DSMZ_unitig_0_quiver_consensus_957369_958868